One subsystem of KBase model GCF_000250655.1, a genome-scale metabolic model of Paenibacillus mucilaginosus 3016: 18 reactions and 37 genes.
The model file names no subsystems; reactions are grouped by the subsystem or pathway that their identifiers have in BiGG, VMH, KEGG or MetaCyc, so a group may be only a fragment of its pathway.

reaction | equation | compartment | EC | gene rule | PMID
L-Alanine:glyoxylate aminotransferase | L-Alanine + Glyoxalate <=> Pyruvate + Glycine | cytosol | 2.6.1.44 | PM3016_RS17130 | -
L-Alanine:NAD+ oxidoreductase (deaminating) | H2O + NAD + L-Alanine <=> NADH + NH3 + Pyruvate + H+ | cytosol | 1.4.1.1 | PM3016_RS14655 and PM3016_RS17325 | -
(S)-1-pyrroline-5-carboxylate:NAD+ oxidoreductase | 2 H2O + NAD + 1-Pyrroline-5-carboxylate <=> NADH + L-Glutamate + H+ | cytosol | 1.5.1.12 | PM3016_RS35755 | -
L-glutamine:D-fructose-6-phosphate isomerase (deaminating) | L-Glutamine + D-fructose-6-phosphate <=> L-Glutamate + D-Glucosamine phosphate | cytosol | 2.6.1.16 | PM3016_RS34305 and PM3016_RS32590 | -
L-Glutamate:NAD+ oxidoreductase (deaminating) | H2O + NAD + L-Glutamate <=> NADH + NH3 + 2-Oxoglutarate + H+ | cytosol | 1.4.1.2, 1.4.1.3, 1.4.1.4 | PM3016_RS28565 and PM3016_RS34210 and PM3016_RS14890 | -
4-Aminobutanoate:2-oxoglutarate aminotransferase | 2-Oxoglutarate + GABA <=> L-Glutamate + 4-Oxobutanoate | cytosol | 2.6.1.19 | PM3016_RS34195 | -
L-Glutamate:ammonia ligase (ADP-forming) | ATP + NH3 + L-Glutamate => ADP + Phosphate + L-Glutamine + H+ | cytosol | 6.3.1.2 | PM3016_RS31155 and PM3016_RS15650 | -
L-aspartate:L-glutamine amido-ligase (AMP-forming) | H2O + ATP + L-Aspartate + L-Glutamine => PPi + AMP + L-Glutamate + 2 H+ + L-Asparagine | cytosol | 6.3.5.4 | PM3016_RS04385 and PM3016_RS29720 | -
L-Glutamate:NADP+ oxidoreductase (deaminating) | H2O + NADP + L-Glutamate <=> NADPH + NH3 + 2-Oxoglutarate + H+ | cytosol | 1.4.1.3, 1.4.1.4 | PM3016_RS19025 | -
L-Aspartate:2-oxoglutarate aminotransferase | 2-Oxoglutarate + L-Aspartate <=> L-Glutamate + Oxaloacetate | cytosol | 2.6.1.1 | PM3016_RS03895 and PM3016_RS31455 and PM3016_RS21870 and PM3016_RS31315 and PM3016_RS30175 and PM3016_RS21180 and PM3016_RS19660 and PM3016_RS20990 and PM3016_RS31395 | -
L-Glutamate:NADP+ oxidoreductase (transaminating) | NADP + 2 L-Glutamate <=> NADPH + 2-Oxoglutarate + L-Glutamine + H+ | cytosol | 1.4.1.13 | PM3016_RS33880 and PM3016_RS14510 and PM3016_RS02725 | -
L-Glutamine amidohydrolase | H2O + L-Glutamine => NH3 + L-Glutamate | cytosol | 3.5.1.2, 3.5.1.38, 6.3.5.4 | PM3016_RS30120 | -
L-Asparagine amidohydrolase | H2O + L-Asparagine => NH3 + L-Aspartate | cytosol | 3.5.1.1, 3.5.1.38 | PM3016_RS07825 and PM3016_RS24740 | -
L-Aspartic acid:oxygen oxidoreductase (deaminating) | H2O + O2 + L-Aspartate => NH3 + H2O2 + Oxaloacetate | cytosol | 1.4.3.16, 1.4.3.2 | PM3016_RS34890 | -
L-Aspartate:ammonia ligase (AMP-forming) | ATP + NH3 + L-Aspartate => PPi + AMP + 2 H+ + L-Asparagine | cytosol | 6.3.1.1, 6.3.5.4 | PM3016_RS06955 | -
L-Citrulline:L-aspartate ligase (AMP-forming) | ATP + L-Aspartate + Citrulline <=> PPi + AMP + 2 H+ + L-Argininosuccinate | cytosol | 6.3.4.5 | PM3016_RS23820 and PM3016_RS00600 | -
2-(Nomega-L-arginino)succinate arginine-lyase (fumarate-forming) | L-Argininosuccinate <=> L-Arginine + Fumarate | cytosol | 4.3.2.1 | PM3016_RS00605 and PM3016_RS21470 | -
L-Aspartate ammonia-lyase | L-Aspartate <=> NH3 + Fumarate | cytosol | 3.5.1.38, 4.3.1.1 | PM3016_RS07815 | -

Genes: PM3016_RS34890, PM3016_RS04385, PM3016_RS29720, PM3016_RS00605, PM3016_RS21470, PM3016_RS06955, PM3016_RS17130, PM3016_RS34305, PM3016_RS32590, PM3016_RS35755, PM3016_RS28565, PM3016_RS34210, PM3016_RS14890, PM3016_RS34195, PM3016_RS31155, PM3016_RS15650, PM3016_RS30120, PM3016_RS19025, PM3016_RS14655, PM3016_RS17325, PM3016_RS03895, PM3016_RS31455, PM3016_RS21870, PM3016_RS31315, PM3016_RS30175, PM3016_RS21180, PM3016_RS19660, PM3016_RS20990, PM3016_RS31395, PM3016_RS23820, PM3016_RS00600, PM3016_RS33880, PM3016_RS14510, PM3016_RS02725, PM3016_RS07825, PM3016_RS24740, PM3016_RS07815

Subsystem: Alanine, aspartate and glutamate metabolism